One subsystem of AGORA2 Bacillus subtilis subsp spizizenii TU B 10, a genome-scale metabolic model of Bacillus subtilis subsp spizizenii TU B 10, version 2.01: 16 reactions and 23 genes.

1. aldehyde dehydrogenase (aminoacetaldehyde, nad[c]), EC 1.2.1.3
   Aminoacetaldehyde + H2O + NAD+ ⇌ Glycine + 2 H+ + NADH  (cytosol)
   Genes: yfmT or GYO_RS42470 or dhaS or GYO_RS41965 or GYO_RS41495

2. acetaldehyde dehydrogenase (acetylating), EC 1.2.1.10
   Acetaldehyde + CoA + NAD+ ⇌ Acetyl-CoA + H+ + NADH  (cytosol)

3. Acetyl-CoA:carbon-dioxide ligase (ADP-forming), EC 6.4.1.2
   Acetyl-CoA + Carboxybiotin-carboxyl-carrier protein → Holocarboxylase (biotin covalent bound to Lys residue of apoC) + Malonyl-CoA  (cytosol)
   Genes: (accD or GYO_RS34155) and (GYO_RS34155 or accA)

4. phosphotransacetylase, EC 2.3.1.8
   Acetyl-CoA + phosphate ⇌ Acetyl phosphate + CoA  (cytosol)
   Genes: pta

5. acetate kinase, EC 2.7.2.1
   Acetate + ATP ⇌ Acetyl phosphate + ADP  (cytosol)
   Genes: GYO_RS36760

6. acylphosphatase (2), EC 3.6.1.7
   Acetyl phosphate + H2O → Acetate + H+ + phosphate  (cytosol)
   Genes: GYO_RS26555

7. 2-Oxogluterate synthase, EC 1.2.4.2, 1.8.1.4, 2.3.1.61
   CO2 + NADH + Succinyl-CoA → 2-Oxoglutarate + CoA + NAD+  (cytosol)
   Genes: sucA or odhB

8. alcohol dehydrogenase (glycerol), EC 1.1.1.1
   D-Glyceraldehyde + H+ + NADH ⇌ Glycerol + NAD+  (cytosol)
   Genes: GYO_RS32195 or GYO_RS35510 or GYO_RS35545

9. alcohol dehydrogenase (butanol), EC 1.1.1.-
   butanol + NAD+ ⇌ Butanal + H+ + NADH  (cytosol)
   Genes: unknown gene and (GYO_RS37885 or GYO_RS37880)

10. Lactaldehyde Dehydrogenase, EC 1.2.1.22
   H2O + (S)-lactaldehyde + NAD+ → 2 H+ + L-lactate + NADH  (cytosol)
   Genes: GYO_RS37790 and GYO_RS37790

11. L-Lactate dehydrogenase, irreversible
   2 Ferricytochrome c + L-lactate → 2 Ferrocytochrome C + 2 H+ + Pyruvate  (cytosol)
   Genes: GYO_RS24080

12. pyruvate oxidase, EC 1.2.2.2
   H2O + Pyruvate + Ubiquinone-8 → Acetate + CO2 + Ubiquinol-8  (cytosol)
   Genes: GYO_RS24770

13. L-Lactate dehydrogenase (ubiquinone), EC 1.1.2.3
   L-lactate + Ubiquinone-8 → Pyruvate + Ubiquinol-8  (cytosol)
   Genes: GYO_RS24080

14. L-Lactate dehydrogenase (menaquinone), EC 1.1.2.3
   L-lactate + Menaquinone 8 → Menaquinol 8 + Pyruvate  (cytosol)
   Genes: GYO_RS24080

15. Malic Enzyme (NADP), EC 1.1.1.40
   L-malate + NADP+ → CO2 + NADPH + Pyruvate  (cytosol)
   Genes: ystJ

16. Methylglyoxal Synthase, EC 4.2.3.3
   Dihydroxyacetone phosphate → methylglyoxal + phosphate  (cytosol)
   Genes: mgsA

Genes: yfmT, GYO_RS42470, dhaS, GYO_RS41965, GYO_RS41495, accD, GYO_RS34155, accA, GYO_RS36760, GYO_RS26555, sucA, odhB, GYO_RS32195, GYO_RS35510, GYO_RS35545, GYO_RS37885, GYO_RS37880, GYO_RS37790, GYO_RS24080, ystJ, mgsA, GYO_RS24770, pta

Subsystem: Pyruvate metabolism